Pathway: Metabolic pathways - Paraburkholderia caledonica (part 3 of 6)
KEGG pathway pcj01100
Organism: Paraburkholderia caledonica (Prokaryotes > Bacteria > Betaproteobacteria > Paraburkholderia)
Projected from a reference pathway through KEGG orthologs, so not all of it need apply to this organism.
Only part of this genome's gene assignments is listed here.

[Photorespiration (module M00532, partly present)]
Step 9: D-Glycerate <=> 3-Phospho-D-glycerate. Reaction R01514.
Step 10: From the product of step 7: Glycine <=> Ammonia. Reaction R01221 (gcvP, lpdA, gcvT, gcvH), as in step 4 of module M00621.

[Pimeloyl-ACP biosynthesis, BioC-BioH pathway, malonyl-ACP => pimeloyl-ACP (module M00572, partly present)]
Step 1: Malonyl-[acyl-carrier protein] <=> Malonyl-[acp] methyl ester. S-Adenosyl-L-methionine + Malonyl-[acyl-carrier protein] <=> S-Adenosyl-L-homocysteine + Malonyl-[acp] methyl ester (R09543, EC 2.1.1.197). Catalysed by malonyl-CoA O-methyltransferase: CUJ87_01420.
Step 2: Malonyl-[acp] methyl ester <=> 3-Ketoglutaryl-[acp] methyl ester. Malonyl-[acp] methyl ester + Malonyl-[acyl-carrier protein] <=> 3-Ketoglutaryl-[acp] methyl ester + CO2 + Acyl-carrier protein (R10115, EC 2.3.1.179, 2.3.1.41). Catalysed by 3-oxoacyl-[acyl-carrier-protein] synthase I: CUJ87_13090, CUJ87_13110; 3-oxoacyl-[acyl-carrier-protein] synthase II: fabF, CUJ87_13095.
Step 3: 3-Ketoglutaryl-[acp] methyl ester <=> 3-Hydroxyglutaryl-[acp] methyl ester. 3-Ketoglutaryl-[acp] methyl ester + NADPH + H+ <=> 3-Hydroxyglutaryl-[acp] methyl ester + NADP+ (R10116, EC 1.1.1.100). Catalysed by 3-oxoacyl-[acyl-carrier protein] reductase: fabG, CUJ87_06470, CUJ87_06655, CUJ87_08640, CUJ87_09565, CUJ87_10340, CUJ87_11575, CUJ87_13100, CUJ87_20515, CUJ87_22300, CUJ87_26030, CUJ87_27355, CUJ87_27360.
Step 4: 3-Hydroxyglutaryl-[acp] methyl ester <=> Enoylglutaryl-[acp] methyl ester. 3-Hydroxyglutaryl-[acp] methyl ester <=> Enoylglutaryl-[acp] methyl ester + H2O (R10117, EC 4.2.1.59). Catalysed by 3-hydroxyacyl-[acyl-carrier-protein] dehydratase: fabZ.
Step 5: Enoylglutaryl-[acp] methyl ester <=> Glutaryl-[acp] methyl ester. Enoylglutaryl-[acp] methyl ester + NADPH + H+ <=> Glutaryl-[acp] methyl ester + NADP+ (R10118, EC 1.3.1.10). Catalysed by enoyl-[acyl-carrier protein] reductase I: CUJ87_24645.
Step 6: Glutaryl-[acp] methyl ester <=> 3-Ketopimeloyl-[acp] methyl ester. Glutaryl-[acp] methyl ester + Malonyl-[acyl-carrier protein] <=> 3-Ketopimeloyl-[acp] methyl ester + CO2 + Acyl-carrier protein (R10119, EC 2.3.1.179, 2.3.1.41). Catalysed by 3-oxoacyl-[acyl-carrier-protein] synthase I: CUJ87_13090, CUJ87_13110; 3-oxoacyl-[acyl-carrier-protein] synthase II: fabF, CUJ87_13095.
Step 7: 3-Ketopimeloyl-[acp] methyl ester <=> 3-Hydroxypimeloyl-[acp] methyl ester. 3-Ketopimeloyl-[acp] methyl ester + NADPH + H+ <=> 3-Hydroxypimeloyl-[acp] methyl ester + NADP+ (R10120, EC 1.1.1.100). Catalysed by 3-oxoacyl-[acyl-carrier protein] reductase: fabG, CUJ87_06470, CUJ87_06655, CUJ87_08640, CUJ87_09565, CUJ87_10340, CUJ87_11575, CUJ87_13100, CUJ87_20515, CUJ87_22300, CUJ87_26030, CUJ87_27355, CUJ87_27360.
Step 8: 3-Hydroxypimeloyl-[acp] methyl ester <=> Enoylpimeloyl-[acp] methyl ester. 3-Hydroxypimeloyl-[acp] methyl ester <=> Enoylpimeloyl-[acp] methyl ester + H2O (R10121, EC 4.2.1.59). Catalysed by 3-hydroxyacyl-[acyl-carrier-protein] dehydratase: fabZ.
Step 9: Enoylpimeloyl-[acp] methyl ester <=> Pimeloyl-[acyl-carrier protein] methyl ester. Enoylpimeloyl-[acp] methyl ester + NADPH + H+ <=> Pimeloyl-[acyl-carrier protein] methyl ester + NADP+ (R10122, EC 1.3.1.10). Catalysed by enoyl-[acyl-carrier protein] reductase I: CUJ87_24645.
Step 10: Pimeloyl-[acyl-carrier protein] methyl ester <=> Pimeloyl-[acyl-carrier protein]. Reaction R09725.

[Riboflavin biosynthesis, plants and bacteria, GTP => riboflavin/FMN/FAD (module M00125, partly present)]
Step 1: GTP <=> 2,5-Diamino-6-(5-phospho-D-ribosylamino)pyrimidin-4(3H)-one. GTP + 4 H2O <=> Formate + 2,5-Diamino-6-(5-phospho-D-ribosylamino)pyrimidin-4(3H)-one + 2 Orthophosphate (R00425, EC 3.5.4.25). Catalysed by GTP cyclohydrolase II: ribA (CUJ87_19935); 3,4-dihydroxy 2-butanone 4-phosphate synthase / GTP cyclohydrolase II: ribB (CUJ87_13325), ribB (CUJ87_32545).
Step 2: 2,5-Diamino-6-(5-phospho-D-ribosylamino)pyrimidin-4(3H)-one <=> 5-Amino-6-(5'-phosphoribosylamino)uracil. 2,5-Diamino-6-(5-phospho-D-ribosylamino)pyrimidin-4(3H)-one + H2O <=> 5-Amino-6-(5'-phosphoribosylamino)uracil + Ammonia (R03459, EC 3.5.4.26). Catalysed by diaminohydroxyphosphoribosylaminopyrimidine deaminase / 5-amino-6-(5-phosphoribosylamino)uracil reductase: ribD (CUJ87_13315).
Step 3: 5-Amino-6-(5'-phosphoribosylamino)uracil <=> 5-Amino-6-(5'-phospho-D-ribitylamino)uracil. 5-Amino-6-(5'-phospho-D-ribitylamino)uracil + NADP+ <=> 5-Amino-6-(5'-phosphoribosylamino)uracil + NADPH + H+ (R03458, EC 1.1.1.193). Catalysed by diaminohydroxyphosphoribosylaminopyrimidine deaminase / 5-amino-6-(5-phosphoribosylamino)uracil reductase: ribD.
Step 4: 5-Amino-6-(5'-phospho-D-ribitylamino)uracil <=> 5-Amino-6-(1-D-ribitylamino)uracil. Reaction R07280.
Step 5: New starting compound: D-Ribulose 5-phosphate <=> L-3,4-Dihydroxybutan-2-one 4-phosphate. D-Ribulose 5-phosphate <=> L-3,4-Dihydroxybutan-2-one 4-phosphate + Formate (R07281, EC 4.1.99.12). Catalysed by 3,4-dihydroxy 2-butanone 4-phosphate synthase: ribB (CUJ87_14390); 3,4-dihydroxy 2-butanone 4-phosphate synthase / GTP cyclohydrolase II: ribB.
Step 6: 5-Amino-6-(1-D-ribitylamino)uracil + L-3,4-Dihydroxybutan-2-one 4-phosphate <=> 6,7-Dimethyl-8-(D-ribityl)lumazine. 5-Amino-6-(1-D-ribitylamino)uracil + L-3,4-Dihydroxybutan-2-one 4-phosphate <=> 6,7-Dimethyl-8-(D-ribityl)lumazine + 2 H2O + Orthophosphate (R04457, EC 2.5.1.78). Catalysed by 6,7-dimethyl-8-ribityllumazine synthase: CUJ87_13330.
Step 7: 6,7-Dimethyl-8-(D-ribityl)lumazine <=> Riboflavin. 2 6,7-Dimethyl-8-(D-ribityl)lumazine <=> Riboflavin + 5-Amino-6-(1-D-ribitylamino)uracil (R00066, EC 2.5.1.9). Catalysed by riboflavin synthase: CUJ87_13320.
Step 8: Riboflavin <=> FMN. ATP + Riboflavin <=> ADP + FMN (R00549, EC 2.7.1.26). Catalysed by riboflavin kinase / FMN adenylyltransferase: CUJ87_13600.
Step 9: FMN <=> FAD. ATP + FMN <=> Diphosphate + FAD (R00161, EC 2.7.7.2). Catalysed by riboflavin kinase / FMN adenylyltransferase: CUJ87_13600.

[Pentose phosphate pathway (Pentose phosphate cycle) (module M00004, partly present)]
Step 1: beta-D-Glucose 6-phosphate <=> D-Glucono-1,5-lactone 6-phosphate. Reaction R02736 or R10907.
Step 2: D-Glucono-1,5-lactone 6-phosphate <=> 6-Phospho-D-gluconate. Reaction R02035 (pgl, CUJ87_17960), as in step 2 of module M00008.
Step 3: 6-Phospho-D-gluconate <=> D-Ribulose 5-phosphate. 6-Phospho-D-gluconate + NADP+ <=> D-Ribulose 5-phosphate + CO2 + NADPH + H+ (R01528, EC 1.1.1.44). Catalysed by 6-phosphogluconate dehydrogenase: gnd (CUJ87_21630). Alternatively: 6-Phospho-D-gluconate + NAD+ <=> D-Ribulose 5-phosphate + CO2 + NADH + H+ (R10221, EC 1.1.1.343). Catalysed by 6-phosphogluconate dehydrogenase: gnd.
Step 4: D-Ribulose 5-phosphate <=> D-Xylulose 5-phosphate. Reaction R01529 (CUJ87_15235, rpe), as in step 13 of module M00165.
Step 5: From the product of step 3: D-Ribulose 5-phosphate <=> D-Ribose 5-phosphate. Reaction R01056 (CUJ87_06820), as in step 12 of module M00165.
Step 6: D-Ribose 5-phosphate + D-Xylulose 5-phosphate <=> Sedoheptulose 7-phosphate + D-Glyceraldehyde 3-phosphate. Reaction R01641 (tkt, CUJ87_29815, CUJ87_29820), as in step 11 of module M00165.
Step 7: Sedoheptulose 7-phosphate + D-Glyceraldehyde 3-phosphate <=> D-Erythrose 4-phosphate + D-Fructose 6-phosphate. Reaction R08575 (tal), as in step 9 of module M00165.
Step 8: D-Erythrose 4-phosphate + D-Xylulose 5-phosphate <=> D-Fructose 6-phosphate + D-Glyceraldehyde 3-phosphate. Reaction R01067 (tkt, CUJ87_29815, CUJ87_29820), as in step 7 of module M00165.
Step 9: D-Fructose 6-phosphate <=> alpha-D-Glucose 6-phosphate. Reaction R13199.
Step 10: alpha-D-Glucose 6-phosphate <=> beta-D-Glucose 6-phosphate. Reaction R02739.

[Reductive citrate cycle (Arnon-Buchanan cycle) (module M00173, partly present)]
Step 1: Acetyl-CoA <=> Pyruvate. Reaction R01196 or R10866.
Step 2: Pyruvate <=> Phosphoenolpyruvate. ATP + Pyruvate + H2O <=> AMP + Phosphoenolpyruvate + Orthophosphate (R00199, EC 2.7.9.2). Catalysed by pyruvate, water dikinase: CUJ87_06385.
Step 3: Phosphoenolpyruvate <=> Oxaloacetate. Orthophosphate + Oxaloacetate <=> H2O + Phosphoenolpyruvate + CO2 (R00345, EC 4.1.1.31). Catalysed by phosphoenolpyruvate carboxylase: CUJ87_04260.
Step 4: Oxaloacetate <=> (S)-Malate. Reaction R00342 (CUJ87_27430), as in step 8 of module M00982.
Step 5: (S)-Malate <=> Fumarate. Reaction R01082 (CUJ87_10625, fumC), as in step 7 of module M00982.
Step 6: Fumarate <=> Succinate. Reaction R02164 (CUJ87_27410, sdhB, sdhC, sdhD), as in step 6 of module M00982.
Step 7: Succinate <=> Succinyl-CoA. Reaction R00405.
Step 8: Succinyl-CoA <=> 2-Oxoglutarate. Reaction R01197.
Step 9: 2-Oxoglutarate <=> Isocitrate. Reaction R00267 (CUJ87_13645), as in step 3 of module M00010.
Step 10: Isocitrate <=> cis-Aconitate. Reaction R01900 (acnA), as in step 2 of module M00010.
Step 11: cis-Aconitate <=> Citrate. Reaction R01325 (acnA), as in step 2 of module M00010.
Step 12: Citrate <=> (3S)-Citryl-CoA. Reaction R01322.
Step 13: (3S)-Citryl-CoA <=> Oxaloacetate + Acetyl-CoA. Reaction R00354.

[Methionine salvage pathway (module M00034, partly present)]
Step 1: L-Methionine <=> S-Adenosyl-L-methionine. Orthophosphate + Diphosphate + S-Adenosyl-L-methionine <=> ATP + L-Methionine + H2O (R00177, EC 2.5.1.6). Catalysed by S-adenosylmethionine synthetase: CUJ87_00560.
Step 2: S-Adenosyl-L-methionine <=> S-Adenosylmethioninamine. Reaction R00178.
Step 3: S-Adenosylmethioninamine <=> 5'-Methylthioadenosine. S-Adenosylmethioninamine + Putrescine <=> 5'-Methylthioadenosine + Spermidine (R01920, EC 2.5.1.16). Catalysed by spermidine synthase: CUJ87_14690.
Step 4: 5'-Methylthioadenosine <=> 5-Methylthio-D-ribose. 5'-Methylthioadenosine + H2O <=> Adenine + 5-Methylthio-D-ribose (R01401, EC 3.2.2.9). Catalysed by adenosylhomocysteine nucleosidase: CUJ87_11855.
Step 5: 5-Methylthio-D-ribose <=> S-Methyl-5-thio-D-ribose 1-phosphate. ATP + 5-Methylthio-D-ribose <=> ADP + S-Methyl-5-thio-D-ribose 1-phosphate (R04143, EC 2.7.1.100). Catalysed by 5-methylthioribose kinase: mtnK (CUJ87_21195).
Alternative to steps 4-5: 5'-Methylthioadenosine <=> S-Methyl-5-thio-D-ribose 1-phosphate. 5'-Methylthioadenosine + Orthophosphate <=> Adenine + S-Methyl-5-thio-D-ribose 1-phosphate (R01402, EC 2.4.2.28). Catalysed by purine-nucleoside/S-methyl-5'-thioadenosine phosphorylase / adenosine deaminase: CUJ87_07495.
Step 6: S-Methyl-5-thio-D-ribose 1-phosphate <=> S-Methyl-5-thio-D-ribulose 1-phosphate (R04420, EC 5.3.1.23). Catalysed by methylthioribose-1-phosphate isomerase: mtnA (CUJ87_21190).
Step 7: S-Methyl-5-thio-D-ribulose 1-phosphate <=> 2,3-Diketo-5-methylthiopentyl-1-phosphate. Reaction R07392.
Step 8: 2,3-Diketo-5-methylthiopentyl-1-phosphate <=> 2-Hydroxy-3-keto-5-methylthiopentenyl-1-phosphate. Reaction R07393.
Step 9: 2-Hydroxy-3-keto-5-methylthiopentenyl-1-phosphate <=> 1,2-Dihydroxy-5-(methylthio)pent-1-en-3-one. Reaction R07394.
Step 10: 1,2-Dihydroxy-5-(methylthio)pent-1-en-3-one <=> 4-Methylthio-2-oxobutanoic acid. Reaction R07364.
Step 11: 4-Methylthio-2-oxobutanoic acid <=> L-Methionine. 4-Methylthio-2-oxobutanoic acid + L-Glutamate <=> L-Methionine + 2-Oxoglutarate (R07396, EC 2.6.1.57). Catalysed by aromatic-amino-acid transaminase: CUJ87_10710.

[Methionine biosynthesis, aspartate => homoserine => methionine (module M00017, partly present)]
Step 1: L-Aspartate <=> 4-Phospho-L-aspartate. Reaction R00480 (CUJ87_06005), as in step 1 of module M00016.
Step 2: 4-Phospho-L-aspartate <=> L-Aspartate 4-semialdehyde. Reaction R02291 (asd), as in step 2 of module M00016.
Step 3: L-Aspartate 4-semialdehyde <=> L-Homoserine. L-Homoserine + NAD+ <=> L-Aspartate 4-semialdehyde + NADH + H+ (R01773, EC 1.1.1.3). Catalysed by homoserine dehydrogenase: CUJ87_07305. Alternatively: L-Homoserine + NADP+ <=> L-Aspartate 4-semialdehyde + NADPH + H+ (R01775, EC 1.1.1.3). Catalysed by homoserine dehydrogenase: CUJ87_07305.
Step 4: L-Homoserine <=> O-Succinyl-L-homoserine. Succinyl-CoA + L-Homoserine <=> CoA + O-Succinyl-L-homoserine (R01777, EC 2.3.1.46). Catalysed by homoserine O-acetyltransferase/O-succinyltransferase: CUJ87_00470.
Step 5: O-Succinyl-L-homoserine <=> L-Cystathionine. Reaction R03260.
Step 6: From the product of step 3: L-Homoserine <=> O-Phospho-L-homoserine. Reaction R01771.
Step 7: O-Phospho-L-homoserine <=> L-Cystathionine. Reaction R13363.
Step 8: L-Cystathionine <=> L-Homocysteine. L-Cystathionine + H2O <=> L-Homocysteine + Ammonia + Pyruvate (R01286, EC 4.4.1.13). Catalysed by cysteine-S-conjugate beta-lyase: CUJ87_07540.
Step 9: L-Homocysteine <=> L-Methionine. 5-Methyltetrahydrofolate + L-Homocysteine <=> Tetrahydrofolate + L-Methionine (R00946, EC 2.1.1.13). Catalysed by 5-methyltetrahydrofolate--homocysteine methyltransferase: CUJ87_01115, CUJ87_01120.

[Arginine biosynthesis, glutamate => acetylcitrulline => arginine (module M00845, partly present)]
Step 1: L-Glutamate <=> N-Acetyl-L-glutamate. Reaction R00259 (argJ), as in step 1 of module M00028.
Step 2: N-Acetyl-L-glutamate <=> N-Acetyl-L-glutamate 5-phosphate. Reaction R02649 (argB), as in step 2 of module M00028.
Step 3: N-Acetyl-L-glutamate 5-phosphate <=> N-Acetyl-L-glutamate 5-semialdehyde. Reaction R03443 (argC), as in step 3 of module M00028.
Step 4: N-Acetyl-L-glutamate 5-semialdehyde <=> N-Acetylornithine. Reaction R02283 (CUJ87_13505), as in step 4 of module M00028.
Step 5: N-Acetylornithine + Carbamoyl phosphate <=> N-Acetyl-L-citrulline. Reaction R07245.
Step 6: N-Acetyl-L-citrulline <=> L-Citrulline. N-Acetyl-L-citrulline + H2O <=> Acetate + L-Citrulline (R09107, EC 3.5.1.16). Catalysed by acetylornithine deacetylase: argE.
Step 7: L-Citrulline + L-Aspartate <=> N-(L-Arginino)succinate. Reaction R01954.
Step 8: N-(L-Arginino)succinate <=> L-Arginine + Fumarate. N-(L-Arginino)succinate <=> Fumarate + L-Arginine (R01086, EC 4.3.2.1). Catalysed by argininosuccinate lyase: argH (CUJ87_04245).

[PreQ1 biosynthesis, GTP => 7-Aminomethyl-7-deazaguanine (module M00988, partly present)]
Step 1: GTP <=> Formamidopyrimidine nucleoside triphosphate. GTP + H2O <=> Formamidopyrimidine nucleoside triphosphate (R00428, EC 3.5.4.16). Catalysed by GTP cyclohydrolase IA: folE (CUJ87_25490); GTP cyclohydrolase IB: CUJ87_26860.
Step 2: Formamidopyrimidine nucleoside triphosphate <=> 2,5-Diaminopyrimidine nucleoside triphosphate. Formamidopyrimidine nucleoside triphosphate + H2O <=> 2,5-Diaminopyrimidine nucleoside triphosphate + Formate (R05046, EC 3.5.4.16). Catalysed by GTP cyclohydrolase IA: folE; GTP cyclohydrolase IB: CUJ87_26860.
Step 3: 2,5-Diaminopyrimidine nucleoside triphosphate <=> 2,5-Diamino-6-(5'-triphosphoryl-3',4'-trihydroxy-2'-oxopentyl)-amino-4-oxopyrimidine (R05048, EC 3.5.4.16). Catalysed by GTP cyclohydrolase IA: folE; GTP cyclohydrolase IB: CUJ87_26860.
Step 4: 2,5-Diamino-6-(5'-triphosphoryl-3',4'-trihydroxy-2'-oxopentyl)-amino-4-oxopyrimidine <=> 7,8-Dihydroneopterin 3'-triphosphate. 7,8-Dihydroneopterin 3'-triphosphate + H2O <=> 2,5-Diamino-6-(5'-triphosphoryl-3',4'-trihydroxy-2'-oxopentyl)-amino-4-oxopyrimidine (R04639, EC 3.5.4.16). Catalysed by GTP cyclohydrolase IA: folE; GTP cyclohydrolase IB: CUJ87_26860.
Step 5: 7,8-Dihydroneopterin 3'-triphosphate <=> 6-Carboxy-5,6,7,8-tetrahydropterin. 7,8-Dihydroneopterin 3'-triphosphate + H2O <=> 6-Carboxy-5,6,7,8-tetrahydropterin + Acetaldehyde + Triphosphate (R09959, EC 4.1.2.50). Catalysed by 6-pyruvoyltetrahydropterin/6-carboxytetrahydropterin synthase: queD (CUJ87_00385).
Step 6: 6-Carboxy-5,6,7,8-tetrahydropterin <=> 7-Carboxy-7-carbaguanine. Reaction R10002.
Step 7: 7-Carboxy-7-carbaguanine <=> 7-Cyano-7-carbaguanine. 2 ATP + Ammonia + 7-Carboxy-7-carbaguanine <=> 2 AMP + 2 Diphosphate + 7-Cyano-7-carbaguanine (R09978, EC 6.3.4.20). Catalysed by 7-cyano-7-deazaguanine synthase: CUJ87_03160.
Step 8: 7-Cyano-7-carbaguanine <=> 7-Aminomethyl-7-carbaguanine. Reaction R07605.

[NAD biosynthesis, tryptophan => quinolinate => NAD (module M00912, partly present)]
Step 1: L-Tryptophan <=> L-Formylkynurenine. L-Tryptophan + Oxygen <=> L-Formylkynurenine (R00678, EC 1.13.11.11). Catalysed by tryptophan 2,3-dioxygenase: kynA (CUJ87_13940).
Step 2: L-Formylkynurenine <=> L-Kynurenine. L-Formylkynurenine + H2O <=> Formate + L-Kynurenine (R01959, EC 3.5.1.9). Catalysed by arylformamidase: kynB (CUJ87_13930).
Step 3: L-Kynurenine <=> 3-Hydroxy-L-kynurenine. Reaction R01960.
Step 4: 3-Hydroxy-L-kynurenine <=> 3-Hydroxyanthranilate. 3-Hydroxy-L-kynurenine + H2O <=> 3-Hydroxyanthranilate + L-Alanine (R02668, EC 3.7.1.3). Catalysed by kynureninase: kynU (CUJ87_13935).
Step 5: 3-Hydroxyanthranilate <=> 2-Amino-3-carboxymuconate semialdehyde. Reaction R02665.
Step 6: 2-Amino-3-carboxymuconate semialdehyde <=> Quinolinate. Quinolinate + H2O <=> 2-Amino-3-carboxymuconate semialdehyde (R04293). Non-enzymatic.
Step 7: Quinolinate <=> Nicotinate D-ribonucleotide. Nicotinate D-ribonucleotide + Diphosphate + CO2 <=> Quinolinate + 5-Phospho-alpha-D-ribose 1-diphosphate (R03348, EC 2.4.2.19). Catalysed by nicotinate-nucleotide pyrophosphorylase (carboxylating): CUJ87_13570.
Step 8: Nicotinate D-ribonucleotide <=> Deamino-NAD+. Reaction R03005.
Step 9: Deamino-NAD+ <=> NAD+. ATP + Deamino-NAD+ + Ammonia <=> AMP + Diphosphate + NAD+ (R00189, EC 6.3.1.5). Catalysed by NAD+ synthase: CUJ87_19035.

[Leucine degradation, leucine => acetoacetate + acetyl-CoA (module M00036, partly present)]
Step 1: L-Leucine <=> 4-Methyl-2-oxopentanoate. Reaction R01090.
Step 2: 4-Methyl-2-oxopentanoate + Enzyme N6-(lipoyl)lysine => [Dihydrolipoyllysine-residue (2-methylpropanoyl)transferase] S-(3-methylbutanoyl)dihydrolipoyllysine. Reaction R07601 then R07602.
Step 3: [Dihydrolipoyllysine-residue (2-methylpropanoyl)transferase] S-(3-methylbutanoyl)dihydrolipoyllysine <=> 3-Methylbutanoyl-CoA + Enzyme N6-(dihydrolipoyl)lysine. Reaction R04097.
Step 4: Enzyme N6-(dihydrolipoyl)lysine <=> Enzyme N6-(lipoyl)lysine. Reaction R07618 (lpdA), as in step 3 of module M00011.
Step 5: From the product of step 3: 3-Methylbutanoyl-CoA <=> 3-Methylcrotonyl-CoA. 3-Methylbutanoyl-CoA + FAD <=> 3-Methylcrotonyl-CoA + FADH2 (R04095, EC 1.3.8.7). Catalysed by acyl-CoA dehydrogenase: CUJ87_28545.
Step 6: 3-Methylcrotonyl-CoA <=> 3-Methylglutaconyl-CoA. Reaction R04138.
Step 7: 3-Methylglutaconyl-CoA <=> (S)-3-Hydroxy-3-methylglutaryl-CoA. (S)-3-Hydroxy-3-methylglutaryl-CoA <=> 3-Methylglutaconyl-CoA + H2O (R02085, EC 4.2.1.18). Catalysed by methylglutaconyl-CoA hydratase: CUJ87_23640.
Step 8: (S)-3-Hydroxy-3-methylglutaryl-CoA <=> Acetoacetate. (S)-3-Hydroxy-3-methylglutaryl-CoA <=> Acetyl-CoA + Acetoacetate (R01360, EC 4.1.3.4). Catalysed by hydroxymethylglutaryl-CoA lyase: CUJ87_00970, CUJ87_02715, CUJ87_27900.

[Tyrosine degradation, tyrosine => homogentisate (module M00044, partly present)]
Step 1: L-Tyrosine <=> 3-(4-Hydroxyphenyl)pyruvate. L-Tyrosine + 2-Oxoglutarate <=> 3-(4-Hydroxyphenyl)pyruvate + L-Glutamate (R00734, EC 2.6.1.57, 2.6.1.9). Catalysed by histidinol-phosphate aminotransferase: CUJ87_15555; aromatic-amino-acid transaminase: CUJ87_10710.
Step 2: 3-(4-Hydroxyphenyl)pyruvate <=> Homogentisate. Reaction R02521.
Step 3: Homogentisate <=> 4-Maleylacetoacetate. Homogentisate + Oxygen <=> 4-Maleylacetoacetate (R02519, EC 1.13.11.5). Catalysed by homogentisate 1,2-dioxygenase: CUJ87_02525.
Step 4: 4-Maleylacetoacetate <=> 4-Fumarylacetoacetate (R03181, EC 5.2.1.2). Catalysed by maleylacetoacetate isomerase: maiA (CUJ87_01555).
Step 5: 4-Fumarylacetoacetate <=> Acetoacetate + Fumarate. Acetoacetate + Fumarate <=> 4-Fumarylacetoacetate + H2O (R01364, EC 3.7.1.2). Catalysed by fumarylacetoacetase: fahA (CUJ87_02530), fahA (CUJ87_20625).

[Purine degradation, xanthine => urea (module M00546, partly present)]
Step 1: Xanthine <=> Urate. Reaction R02103 (CUJ87_21700, xdhA, xdhB, CUJ87_21710, CUJ87_30275), as in step 7 of module M00958.
Step 2: Urate <=> 5-Hydroxyisourate. Reaction R02106 or R09514.
Step 3: 5-Hydroxyisourate <=> 5-Hydroxy-2-oxo-4-ureido-2,5-dihydro-1H-imidazole-5-carboxylate. 5-Hydroxyisourate + H2O <=> 5-Hydroxy-2-oxo-4-ureido-2,5-dihydro-1H-imidazole-5-carboxylate (R06601, EC 3.5.2.17). Catalysed by 5-hydroxyisourate hydrolase: uraH (CUJ87_09390).
Step 4: 5-Hydroxy-2-oxo-4-ureido-2,5-dihydro-1H-imidazole-5-carboxylate <=> (S)-Allantoin. 5-Hydroxy-2-oxo-4-ureido-2,5-dihydro-1H-imidazole-5-carboxylate <=> (S)-Allantoin + CO2 (R06604, EC 4.1.1.97). Catalysed by 2-oxo-4-hydroxy-4-carboxy-5-ureidoimidazoline decarboxylase: uraD (CUJ87_09410).
Step 5: (S)-Allantoin <=> Allantoate. Reaction R02425.
Step 6: Allantoate <=> Urea. Allantoate + H2O <=> (S)-Ureidoglycolate + Urea (R02422, EC 3.5.3.4). Catalysed by allantoicase: alc (CUJ87_09405).

[GABA (gamma-Aminobutyrate) shunt (module M00027, partly present)]
Step 1: L-Glutamate <=> 4-Aminobutanoate. Reaction R00261.
Step 2: 4-Aminobutanoate <=> Succinate semialdehyde. 4-Aminobutanoate + 2-Oxoglutarate <=> Succinate semialdehyde + L-Glutamate (R01648, EC 2.6.1.19). Catalysed by 4-aminobutyrate aminotransferase: CUJ87_17640.
Step 3: Succinate semialdehyde <=> Succinate. Succinate semialdehyde + NAD+ + H2O <=> Succinate + NADH + H+ (R00713, EC 1.2.1.16, 1.2.1.24). Catalysed by succinate-semialdehyde dehydrogenase / glutarate-semialdehyde dehydrogenase: CUJ87_08760, gabD (CUJ87_17635), gabD (CUJ87_21070), gabD (CUJ87_27735), gabD (CUJ87_29890); succinate-semialdehyde dehydrogenase: CUJ87_03565. Alternatively: Succinate semialdehyde + NADP+ + H2O <=> Succinate + NADPH + H+ (R00714, EC 1.2.1.16, 1.2.1.79). Catalysed by succinate-semialdehyde dehydrogenase / glutarate-semialdehyde dehydrogenase: CUJ87_08760, gabD; succinate-semialdehyde dehydrogenase: CUJ87_03565.

[Methionine degradation (module M00035, partly present)]
Step 1: L-Methionine <=> S-Adenosyl-L-methionine. Reaction R00177 (CUJ87_00560), as in step 1 of module M00034.
Step 2: S-Adenosyl-L-methionine <=> S-Adenosyl-L-homocysteine. S-Adenosyl-L-methionine + DNA cytosine <=> S-Adenosyl-L-homocysteine + 5-Methylcytosine in DNA (R04858, EC 2.1.1.37). Catalysed by DNA (cytosine-5)-methyltransferase 1: CUJ87_04550.
Step 3: S-Adenosyl-L-homocysteine <=> L-Homocysteine. S-Adenosyl-L-homocysteine + H2O <=> Adenosine + L-Homocysteine (R00192, EC 3.13.2.1). Catalysed by adenosylhomocysteinase: CUJ87_16405.
Step 4: L-Serine + L-Homocysteine <=> L-Cystathionine. Reaction R01290.

[Pantothenate biosynthesis, valine/L-aspartate => pantothenate (module M00119, partly present)]
Step 1: L-Valine <=> 3-Methyl-2-oxobutanoic acid. Reaction R01214.
Step 2: 3-Methyl-2-oxobutanoic acid <=> 2-Dehydropantoate. 5,10-Methylenetetrahydrofolate + 3-Methyl-2-oxobutanoic acid + H2O <=> Tetrahydrofolate + 2-Dehydropantoate (R01226, EC 2.1.2.11). Catalysed by 3-methyl-2-oxobutanoate hydroxymethyltransferase: panB (CUJ87_02340).
Step 3: 2-Dehydropantoate <=> (R)-Pantoate. Reaction R02472.
Step 4: New starting compound: L-Aspartate <=> beta-Alanine. L-Aspartate <=> beta-Alanine + CO2 (R00489, EC 4.1.1.11). Catalysed by aspartate 1-decarboxylase: CUJ87_04020.
Step 5: (R)-Pantoate + beta-Alanine <=> Pantothenate. ATP + (R)-Pantoate + beta-Alanine <=> AMP + Diphosphate + Pantothenate (R02473, EC 6.3.2.1). Catalysed by pantoate--beta-alanine ligase: CUJ87_04025.

[Isoleucine biosynthesis, pyruvate => 2-oxobutanoate (module M00535, partly present)]
Step 1: Pyruvate <=> (R)-2-Methylmalate. Reaction R07399.
Step 2: (R)-2-Methylmalate <=> 2-Methylmaleate. (R)-2-Methylmalate <=> 2-Methylmaleate + H2O (R03896, EC 4.2.1.35). Catalysed by 3-isopropylmalate/(R)-2-methylmalate dehydratase large subunit: leuC; 3-isopropylmalate/(R)-2-methylmalate dehydratase small subunit: leuD.
Step 3: 2-Methylmaleate <=> D-erythro-3-Methylmalate. 2-Methylmaleate + H2O <=> D-erythro-3-Methylmalate (R03898, EC 4.2.1.35). Catalysed by 3-isopropylmalate/(R)-2-methylmalate dehydratase large subunit: leuC; 3-isopropylmalate/(R)-2-methylmalate dehydratase small subunit: leuD.
Step 4: D-erythro-3-Methylmalate <=> 2-Oxobutanoate. 2-Oxobutanoate + CO2 + NADH + H+ <=> D-erythro-3-Methylmalate + NAD+ (R00994, EC 1.1.1.85). Catalysed by 3-isopropylmalate dehydrogenase: leuB.

[Ornithine-ammonia cycle (module M00978, partly present)]
Step 1: Ammonia <=> L-Glutamine. ATP + L-Glutamate + Ammonia <=> ADP + Orthophosphate + L-Glutamine (R00253, EC 6.3.1.2). Catalysed by glutamine synthetase: glnA (CUJ87_05500), CUJ87_08390, CUJ87_29365.
Step 2: L-Glutamine <=> Carbamoyl phosphate. Reaction R00575.
Step 3: Carbamoyl phosphate <=> L-Citrulline. Carbamoyl phosphate + L-Ornithine <=> Orthophosphate + L-Citrulline (R01398, EC 2.1.3.3). Catalysed by ornithine carbamoyltransferase: argF (CUJ87_13820).
Step 4: L-Citrulline <=> N-(L-Arginino)succinate. Reaction R01954.
Step 5: N-(L-Arginino)succinate <=> L-Arginine. Reaction R01086 (argH), as in step 8 of module M00845.
Step 6: L-Arginine <=> CO2 + Ammonia. Reaction R13308.

[C10-C20 isoprenoid biosynthesis, bacteria (module M00364, partly present)]
Step 1: Dimethylallyl diphosphate + Isopentenyl diphosphate <=> Geranyl diphosphate. Dimethylallyl diphosphate + Isopentenyl diphosphate <=> Diphosphate + Geranyl diphosphate (R01658, EC 2.5.1.1). Catalysed by farnesyl diphosphate synthase: CUJ87_26870.
Step 2: Geranyl diphosphate + Isopentenyl diphosphate <=> trans,trans-Farnesyl diphosphate. Geranyl diphosphate + Isopentenyl diphosphate <=> Diphosphate + trans,trans-Farnesyl diphosphate (R02003, EC 2.5.1.10). Catalysed by farnesyl diphosphate synthase: CUJ87_26870.
Step 3: trans,trans-Farnesyl diphosphate + Isopentenyl diphosphate <=> Geranylgeranyl diphosphate. Reaction R02061.

[Dimethylsulfoniopropionate (DMSP) degradation, demethylation pathway, DMSP => methanethiol (module M00990, partly present)]
Step 1: S,S-Dimethyl-beta-propiothetin <=> 3-(Methylthio)propanoate. Reaction R10333.
Step 2: 3-(Methylthio)propanoate <=> 3-(Methylthio)propanoyl-CoA. ATP + 3-(Methylthio)propanoate + CoA <=> AMP + Diphosphate + 3-(Methylthio)propanoyl-CoA (R10820, EC 6.2.1.44). Catalysed by 3-(methylthio)propionyl---CoA ligase: CUJ87_26665.
Step 3: 3-(Methylthio)propanoyl-CoA <=> 3-(Methylthio)acryloyl-CoA. 3-(Methylthio)propanoyl-CoA + Acceptor <=> 3-(Methylthio)acryloyl-CoA + Reduced acceptor (R11130, EC 1.3.99.41). Catalysed by 3-(methylsulfanyl)propanoyl-CoA dehydrogenase: CUJ87_12755.
Step 4: 3-(Methylthio)acryloyl-CoA <=> Methanethiol + Acetaldehyde. Reaction R10936.

[Further reactions]
3-Hydroxypropionyl-CoA <=> Propenoyl-CoA. 3-Hydroxypropionyl-CoA <=> Propenoyl-CoA + H2O (R03045, EC 4.2.1.17). Catalysed by enoyl-CoA hydratase: CUJ87_15195.
3-Methylfumaryl-CoA <=> (3S)-Citramalyl-CoA. 3-Methylfumaryl-CoA + H2O <=> (3S)-Citramalyl-CoA (R09282, EC 4.2.1.153). Catalysed by 3-methylfumaryl-CoA hydratase: CUJ87_29645.
Acetoacetyl-CoA <=> (R)-3-Hydroxybutanoyl-CoA. (R)-3-Hydroxybutanoyl-CoA + NADP+ <=> Acetoacetyl-CoA + NADPH + H+ (R01977, EC 1.1.1.36). Catalysed by acetoacetyl-CoA reductase: CUJ87_07510.
(R)-3-Hydroxybutanoyl-CoA <=> Crotonoyl-CoA. (R)-3-Hydroxybutanoyl-CoA <=> Crotonoyl-CoA + H2O (R03027, EC 4.2.1.55). Catalysed by 3-hydroxybutyryl-CoA dehydratase: CUJ87_25265.
2-Oxoglutarate <=> L-Glutamate. L-Glutamate + NADP+ + H2O <=> 2-Oxoglutarate + Ammonia + NADPH + H+ (R00248, EC 1.4.1.13). Catalysed by glutamate synthase (NADPH) small chain: gltD (CUJ87_15710).
7,8-Dihydroneopterin <=> 6-(Hydroxymethyl)-7,8-dihydropterin. 7,8-Dihydroneopterin <=> Glycolaldehyde + 6-(Hydroxymethyl)-7,8-dihydropterin (R03504, EC 4.1.2.25). Catalysed by 7,8-dihydroneopterin aldolase/epimerase/oxygenase: CUJ87_23445.
6-(Hydroxymethyl)-7,8-dihydropterin <=> 6-Hydroxymethyl-7,8-dihydropterin diphosphate. ATP + 6-(Hydroxymethyl)-7,8-dihydropterin <=> AMP + 6-Hydroxymethyl-7,8-dihydropterin diphosphate (R03503, EC 2.7.6.3). Catalysed by 2-amino-4-hydroxy-6-hydroxymethyldihydropteridine diphosphokinase: folK (CUJ87_02350).
6-(Hydroxymethyl)-7,8-dihydropterin <=> Dihydropteroate. 6-(Hydroxymethyl)-7,8-dihydropterin + 4-Aminobenzoate <=> Dihydropteroate + H2O (R03066, EC 2.5.1.15). Catalysed by dihydropteroate synthase: folP (CUJ87_12155).
6-Hydroxymethyl-7,8-dihydropterin diphosphate <=> Dihydropteroate. 6-Hydroxymethyl-7,8-dihydropterin diphosphate + 4-Aminobenzoate <=> Diphosphate + Dihydropteroate (R03067, EC 2.5.1.15). Catalysed by dihydropteroate synthase: folP.
Uroporphyrinogen III <=> Precorrin 2. 2 S-Adenosyl-L-methionine + Uroporphyrinogen III <=> 2 S-Adenosyl-L-homocysteine + Precorrin 2 (R03194, EC 2.1.1.107). Catalysed by uroporphyrin-III C-methyltransferase: cobA (CUJ87_03875), cobA (CUJ87_08065), cobA (CUJ87_20100); uroporphyrinogen III methyltransferase / synthase: CUJ87_04270.
Cobalt-factor III <=> Cobalt-precorrin 4. S-Adenosyl-L-methionine + Cobalt-factor III + Reduced acceptor <=> S-Adenosyl-L-homocysteine + Cobalt-precorrin 4 + Acceptor (R11580, EC 2.1.1.272). Catalysed by cobalt-precorrin 5A hydrolase / cobalt-factor III methyltransferase / precorrin-3B C17-methyltransferase: cobJ (CUJ87_21955).
Cobalt-precorrin 4 <=> Cobalt-precorrin 5A. Cobalt-precorrin 4 + S-Adenosyl-L-methionine <=> Cobalt-precorrin 5A + S-Adenosyl-L-homocysteine (R05810, EC 2.1.1.271). Catalysed by precorrin-4/cobalt-precorrin-4 C11-methyltransferase: cobM (CUJ87_21920).
Cobalt-precorrin 5A <=> Cobalt-precorrin 5B. Cobalt-precorrin 5A + H2O <=> Cobalt-precorrin 5B + Acetaldehyde (R07772, EC 3.7.1.12). Catalysed by cobalt-precorrin 5A hydrolase / cobalt-factor III methyltransferase / precorrin-3B C17-methyltransferase: cobJ.
Cobyrinate <=> Cob(II)yrinate a,c diamide. Cobyrinate + 2 L-Glutamine + 2 ATP + 2 H2O <=> Cob(II)yrinate a,c diamide + 2 L-Glutamate + 2 ADP + 2 Orthophosphate (R05815, EC 6.3.5.11). Catalysed by cobyrinic acid a,c-diamide synthase: CUJ87_20085.
5'-Phosphoribosylglycinamide <=> 5'-Phosphoribosyl-N-formylglycinamide. 10-Formyltetrahydrofolate + 5'-Phosphoribosylglycinamide <=> Tetrahydrofolate + 5'-Phosphoribosyl-N-formylglycinamide (R04325, EC 2.1.2.2). Catalysed by phosphoribosylglycinamide formyltransferase 1: CUJ87_13595.
